A KEGG organism pathway
Organism: Oceanirhabdus sp. W0125-5 (Prokaryotes > Bacteria > Clostridia > Oceanirhabdus)
Projected from a reference pathway through KEGG orthologs, so not all of it need apply to this organism.
Only part of this genome's gene assignments is listed here. (part 2 of 2)

Further reactions:
Acetyl-CoA <=> Malonyl-CoA. ATP + Acetyl-CoA + HCO3- <=> ADP + Orthophosphate + Malonyl-CoA (R00742, EC 6.4.1.2). Catalysed by acetyl-CoA carboxylase, biotin carboxylase subunit: OW730_02455; acetyl-CoA carboxylase carboxyl transferase subunit beta: accD (OW730_02460); acetyl-CoA carboxylase biotin carboxyl carrier protein: accB (OW730_02445).
Acetaldehyde <=> Acetate. Acetaldehyde + NAD+ + H2O <=> Acetate + NADH + H+ (R00710, EC 1.2.1.3). Catalysed by aldehyde dehydrogenase (NAD+): OW730_13320.
cis-beta-D-Glucosyl-2-hydroxycinnamate <=> cis-2-Hydroxycinnamate. cis-beta-D-Glucosyl-2-hydroxycinnamate + H2O <=> cis-2-Hydroxycinnamate + D-Glucose (R04998, EC 3.2.1.21). Catalysed by beta-glucosidase: OW730_14770, OW730_18390; beta-glucosidase: OW730_24500.
Malonyl-CoA <=> Dodecanoyl-[acyl-carrier protein]. Malonyl-CoA + Acetyl-CoA <=> Dodecanoyl-[acyl-carrier protein] (R11671). Catalysed by [acyl-carrier-protein] S-malonyltransferase: fabD.
L-Aspartate <=> Oxaloacetate. L-Aspartate + 2-Oxoglutarate <=> Oxaloacetate + L-Glutamate (R00355, EC 2.6.1.1). Catalysed by aspartate aminotransferase: OW730_14220, OW730_15575, OW730_25895.
Oxaloacetate <=> Phosphoenolpyruvate. ATP + Oxaloacetate <=> ADP + Phosphoenolpyruvate + CO2 (R00341, EC 4.1.1.49). Catalysed by phosphoenolpyruvate carboxykinase (ATP): pckA (OW730_08045).
Glycerone phosphate <=> sn-Glycerol 1-phosphate. sn-Glycerol 1-phosphate + NAD+ <=> Glycerone phosphate + NADH + H+ (R05679, EC 1.1.1.261). Catalysed by glycerol-1-phosphate dehydrogenase [NAD(P)+]: OW730_06475.
Glycerone phosphate <=> sn-Glycerol 1-phosphate. sn-Glycerol 1-phosphate + NADP+ <=> Glycerone phosphate + NADPH + H+ (R05680, EC 1.1.1.261). Catalysed by glycerol-1-phosphate dehydrogenase [NAD(P)+]: OW730_06475.
Pyruvate <=> Phosphoenolpyruvate. ATP + Pyruvate <=> ADP + Phosphoenolpyruvate (R00200, EC 2.7.1.40). Catalysed by pyruvate kinase: pyk (OW730_11305).
Pyruvate <=> Acetyl-CoA. Pyruvate + CoA + NAD+ <=> Acetyl-CoA + CO2 + NADH + H+ (R00209, EC 1.2.1.104). Catalysed by dihydrolipoyl dehydrogenase: lpdA.
Pyruvate <=> Acetyl-CoA. 2 Reduced ferredoxin + Acetyl-CoA + CO2 + 2 H+ <=> 2 Oxidized ferredoxin + Pyruvate + CoA (R01196, EC 1.2.7.1, 1.2.7.11). Catalysed by pyruvate ferredoxin oxidoreductase alpha subunit: OW730_13290; pyruvate ferredoxin oxidoreductase beta subunit: OW730_13295; pyruvate ferredoxin oxidoreductase delta subunit: OW730_13285; pyruvate ferredoxin oxidoreductase gamma subunit: OW730_13280; 2-oxoglutarate/2-oxoacid ferredoxin oxidoreductase subunit alpha: OW730_04660; 2-oxoglutarate/2-oxoacid ferredoxin oxidoreductase subunit beta: OW730_04665; pyruvate-ferredoxin/flavodoxin oxidoreductase: nifJ (OW730_17565).
4-Coumarate <=> 4-Hydroxystyrene. 4-Coumarate <=> 4-Hydroxystyrene + CO2 (R02952, EC 4.1.1.102). Catalysed by flavin prenyltransferase: OW730_25970.
Sinapyl alcohol <=> Syringyl lignin (R03919, EC 1.11.1.21). Catalysed by catalase-peroxidase: katG (OW730_14810).
L-Tyrosine <=> 3-(4-Hydroxyphenyl)pyruvate. L-Tyrosine + 2-Oxoglutarate <=> 3-(4-Hydroxyphenyl)pyruvate + L-Glutamate (R00734, EC 2.6.1.1, 2.6.1.9). Catalysed by aspartate aminotransferase: OW730_14220, OW730_15575, OW730_25895; histidinol-phosphate aminotransferase: hisC.
Coniferyl alcohol <=> Guaiacyl lignin (R02596, EC 1.11.1.21). Catalysed by catalase-peroxidase: katG.
4-Coumaryl alcohol <=> p-Hydroxyphenyl lignin (R04007, EC 1.11.1.21). Catalysed by catalase-peroxidase: katG.
Dimethylallyl diphosphate <=> tRNA containing 6-isopentenyladenosine. Dimethylallyl diphosphate + tRNA adenine <=> Diphosphate + tRNA containing 6-isopentenyladenosine (R01122, EC 2.5.1.75). Catalysed by tRNA dimethylallyltransferase: miaA (OW730_15610).
Dimethylallyl diphosphate <=> 1-Hydroxy-2-methyl-2-butenyl 4-diphosphate. Dimethylallyl diphosphate + 2 Oxidized ferredoxin + H2O <=> 1-Hydroxy-2-methyl-2-butenyl 4-diphosphate + 2 Reduced ferredoxin + 2 H+ (R08210, EC 1.17.7.4). Catalysed by 4-hydroxy-3-methylbut-2-en-1-yl diphosphate reductase: ispH.
2-Oxoglutarate <=> Succinyl-CoA. 2 Reduced ferredoxin + Succinyl-CoA + CO2 + 2 H+ <=> 2 Oxidized ferredoxin + 2-Oxoglutarate + CoA (R01197, EC 1.2.7.11, 1.2.7.3). Catalysed by 2-oxoglutarate/2-oxoacid ferredoxin oxidoreductase subunit alpha: OW730_04660; 2-oxoglutarate/2-oxoacid ferredoxin oxidoreductase subunit beta: OW730_04665.
2-Oxoglutarate <=> Succinyl-CoA. 2-Oxoglutarate + CoA + NAD+ <=> Succinyl-CoA + CO2 + NADH + H+ (R08549, EC 1.2.1.105). Catalysed by dihydrolipoyl dehydrogenase: lpdA.
L-Glutamate <=> 2-Oxoglutarate. 2 L-Glutamate + NADP+ <=> L-Glutamine + 2-Oxoglutarate + NADPH + H+ (R00114, EC 1.4.1.13). Catalysed by glutamate synthase (NADPH) small chain: gltA (OW730_07355), OW730_19625.
L-Glutamate <=> L-Glutamyl 5-phosphate. ATP + L-Glutamate <=> ADP + L-Glutamyl 5-phosphate (R00239, EC 2.7.2.11). Catalysed by glutamate 5-kinase: proB (OW730_18180).
L-Glutamate <=> N-Acetyl-L-glutamate. Acetyl-CoA + L-Glutamate <=> CoA + N-Acetyl-L-glutamate (R00259, EC 2.3.1.1). Catalysed by glutamate N-acetyltransferase / amino-acid N-acetyltransferase: argJ (OW730_18645).
N-Acetyl-L-glutamate <=> N-Acetyl-L-glutamate 5-phosphate. ATP + N-Acetyl-L-glutamate <=> ADP + N-Acetyl-L-glutamate 5-phosphate (R02649, EC 2.7.2.8). Catalysed by acetylglutamate kinase: argB (OW730_18630).
3-Phospho-D-glycerate <=> 3-Phospho-D-glyceroyl phosphate. ATP + 3-Phospho-D-glycerate <=> ADP + 3-Phospho-D-glyceroyl phosphate (R01512, EC 2.7.2.3). Catalysed by phosphoglycerate kinase: OW730_08645.
L-Serine <=> Pyruvate. L-Serine <=> Pyruvate + Ammonia (R00220, EC 4.3.1.17). Catalysed by L-serine dehydratase: sdaAB (OW730_08490), sdaAA (OW730_08495).
D-Glycerate <=> 2-Phospho-D-glycerate. D-Glycerate + ATP <=> 2-Phospho-D-glycerate + ADP (R08572, EC 2.7.1.165). Catalysed by glycerate 2-kinase: OW730_09845.
2-Phospho-D-glycerate <=> Phosphoenolpyruvate. 2-Phospho-D-glycerate <=> Phosphoenolpyruvate + H2O (R00658, EC 4.2.1.11). Catalysed by enolase 1/2/3: eno (OW730_08660).
2-Phospho-D-glycerate <=> 3-Phospho-D-glycerate (R01518, EC 5.4.2.12). Catalysed by 2,3-bisphosphoglycerate-independent phosphoglycerate mutase: gpmI (OW730_08655).
Ammonia <=> Carbamoyl phosphate. ATP + Ammonia + HCO3- <=> ADP + Carbamoyl phosphate + H2O (R00150, EC 2.7.2.2). Catalysed by carbamate kinase: arcC (OW730_01045).
Ammonia <=> L-Glutamine. L-Glutamine + H2O <=> L-Glutamate + Ammonia (R00256, EC 3.5.1.2, 6.3.5.5). Catalysed by glutaminase: glsA (OW730_19650); carbamoyl-phosphate synthase large subunit: carB, OW730_17380; carbamoyl-phosphate synthase small subunit: OW730_03605, carA.
L-Proline <=> (S)-1-Pyrroline-5-carboxylate. L-Proline + NAD+ <=> (S)-1-Pyrroline-5-carboxylate + NADH + H+ (R01248, EC 1.5.1.2). Catalysed by pyrroline-5-carboxylate reductase: proC (OW730_13270), proC (OW730_15945).
L-Proline <=> (S)-1-Pyrroline-5-carboxylate. L-Proline + NADP+ <=> (S)-1-Pyrroline-5-carboxylate + NADPH + H+ (R01251, EC 1.5.1.2). Catalysed by pyrroline-5-carboxylate reductase: proC.
ATP + Glycerol <=> ADP + sn-Glycerol 3-phosphate (R00847, EC 2.7.1.30). Catalysed by glycerol kinase: glpK (OW730_10985).
Links D-Glyceraldehyde and D-Glycerate. D-Glyceraldehyde + NAD+ + H2O <=> D-Glycerate + NADH + H+ (R01752, EC 1.2.1.3). Catalysed by aldehyde dehydrogenase (NAD+): OW730_13320.
CDP-diacylglycerol <=> Phosphatidylserine. CDP-diacylglycerol + L-Serine <=> CMP + Phosphatidylserine (R01800, EC 2.7.8.8). Catalysed by CDP-diacylglycerol---serine O-phosphatidyltransferase: pssA (OW730_23010).
1,2-Diacyl-sn-glycerol <=> Phosphatidate. ATP + 1,2-Diacyl-sn-glycerol <=> ADP + Phosphatidate (R02240, EC 2.7.1.107). Catalysed by diacylglycerol kinase (ATP): OW730_19040.
L-Glutamate 5-semialdehyde <=> L-Glutamyl 5-phosphate. L-Glutamate 5-semialdehyde + Orthophosphate + NADP+ <=> L-Glutamyl 5-phosphate + NADPH + H+ (R03313, EC 1.2.1.41). Catalysed by glutamate-5-semialdehyde dehydrogenase: OW730_18185.
N-Acetyl-L-glutamate 5-semialdehyde <=> N-Acetyl-L-glutamate 5-phosphate. N-Acetyl-L-glutamate 5-semialdehyde + Orthophosphate + NADP+ <=> N-Acetyl-L-glutamate 5-phosphate + NADPH + H+ (R03443, EC 1.2.1.38). Catalysed by N-acetyl-gamma-glutamyl-phosphate reductase: argC (OW730_17815), argC (OW730_18650).
S-Adenosylmethioninamine + Putrescine <=> Spermidine. S-Adenosylmethioninamine + Putrescine <=> 5'-Methylthioadenosine + Spermidine (R01920, EC 2.5.1.16). Catalysed by spermidine synthase: speE (OW730_05295).
sn-Glycerol 3-phosphate <=> 1-Acyl-sn-glycerol 3-phosphate. Acyl phosphate + sn-Glycerol 3-phosphate <=> 1-Acyl-sn-glycerol 3-phosphate + Orthophosphate (R12241, EC 2.3.1.275). Catalysed by acyl phosphate:glycerol-3-phosphate acyltransferase: plsY (OW730_13465).
D-Ribulose 5-phosphate <=> D-Xylulose 5-phosphate (R01529, EC 5.1.3.1). Catalysed by ribulose-phosphate 3-epimerase: rpe (OW730_13885).
2-Polyprenyl-6-methoxy-1,4-benzoquinone <=> 2-Polyprenyl-3-methyl-6-methoxy-1,4-benzoquinone. 2-Polyprenyl-6-methoxy-1,4-benzoquinone + S-Adenosyl-L-methionine <=> 2-Polyprenyl-3-methyl-6-methoxy-1,4-benzoquinone + S-Adenosyl-L-homocysteine (R08774). Catalysed by demethylmenaquinone methyltransferase / 2-methoxy-6-polyprenyl-1,4-benzoquinol methylase: OW730_26665.
D-Fructose 6-phosphate <=> D-Fructose 1,6-bisphosphate. ATP + D-Fructose 6-phosphate <=> ADP + D-Fructose 1,6-bisphosphate (R00756, EC 2.7.1.11). Catalysed by 6-phosphofructokinase 1: pfkA (OW730_11300); ATP-dependent phosphofructokinase / diphosphate-dependent phosphofructokinase: OW730_08060, OW730_20985.
D-Fructose 1,6-bisphosphate <=> Glycerone phosphate + D-Glyceraldehyde 3-phosphate (R01068, EC 4.1.2.13). Catalysed by fructose-bisphosphate aldolase, class II: fba (OW730_08470), fbaA (OW730_19230).
D-Glyceraldehyde 3-phosphate <=> Glycerone phosphate (R01015, EC 5.3.1.1). Catalysed by triosephosphate isomerase (TIM): tpiA (OW730_08650).
D-Glyceraldehyde 3-phosphate <=> 3-Phospho-D-glyceroyl phosphate. D-Glyceraldehyde 3-phosphate + Orthophosphate + NAD+ <=> 3-Phospho-D-glyceroyl phosphate + NADH + H+ (R01061, EC 1.2.1.12, 1.2.1.59). Catalysed by glyceraldehyde 3-phosphate dehydrogenase (phosphorylating): gap (OW730_08640); glyceraldehyde-3-phosphate dehydrogenase (NAD(P)+) (phosphorylating): gap (OW730_23770).
D-Glyceraldehyde 3-phosphate <=> 3-Phospho-D-glyceroyl phosphate. D-Glyceraldehyde 3-phosphate + Orthophosphate + NADP+ <=> 3-Phospho-D-glyceroyl phosphate + NADPH + H+ (R01063, EC 1.2.1.59). Catalysed by glyceraldehyde-3-phosphate dehydrogenase (NAD(P)+) (phosphorylating): gap.
D-Glyceraldehyde 3-phosphate + D-Fructose 6-phosphate <=> D-Erythrose 4-phosphate + D-Xylulose 5-phosphate. D-Fructose 6-phosphate + D-Glyceraldehyde 3-phosphate <=> D-Erythrose 4-phosphate + D-Xylulose 5-phosphate (R01067, EC 2.2.1.1). Catalysed by transketolase: OW730_11170.
D-Glyceraldehyde 3-phosphate + Sedoheptulose 7-phosphate <=> D-Xylulose 5-phosphate + D-Ribose 5-phosphate. Sedoheptulose 7-phosphate + D-Glyceraldehyde 3-phosphate <=> D-Ribose 5-phosphate + D-Xylulose 5-phosphate (R01641, EC 2.2.1.1). Catalysed by transketolase: OW730_11170.
D-Ribose 5-phosphate <=> D-Ribulose 5-phosphate (R01056, EC 5.3.1.6). Catalysed by ribose 5-phosphate isomerase A: rpiA (OW730_24975); ribose 5-phosphate isomerase B: rpiB (OW730_06855).
D-Glyceraldehyde 3-phosphate + Sedoheptulose 7-phosphate <=> D-Erythrose 4-phosphate + D-Fructose 6-phosphate. Sedoheptulose 7-phosphate + D-Glyceraldehyde 3-phosphate <=> D-Erythrose 4-phosphate + D-Fructose 6-phosphate (R08575, EC 2.2.1.2). Catalysed by transaldolase: fsa (OW730_01060).
D-Fructose 6-phosphate <=> D-Fructose 1,6-bisphosphate. D-Fructose 1,6-bisphosphate + H2O <=> D-Fructose 6-phosphate + Orthophosphate (R00762, EC 3.1.3.11). Catalysed by fructose-1,6-bisphosphatase III: OW730_01115.
D-Fructose 6-phosphate <=> D-Fructose 1,6-bisphosphate. Diphosphate + D-Fructose 6-phosphate <=> Orthophosphate + D-Fructose 1,6-bisphosphate (R00764, EC 2.7.1.90). Catalysed by ATP-dependent phosphofructokinase / diphosphate-dependent phosphofructokinase: OW730_08060, OW730_20985.
L-2-Aminoadipate <=> 2-Oxoadipate. L-2-Aminoadipate + 2-Oxoglutarate <=> 2-Oxoadipate + L-Glutamate (R01939, EC 2.6.1.39). Catalysed by 2-aminoadipate transaminase: OW730_15585.
2-Oxoadipate <=> Glutaryl-CoA. 2-Oxoadipate + CoA + NAD+ <=> Glutaryl-CoA + CO2 + NADH + H+ (R01933, EC 1.2.1.-). Catalysed by dihydrolipoyl dehydrogenase: lpdA.
S-Adenosyl-L-methionine <=> S-Adenosylmethioninamine. S-Adenosyl-L-methionine + H+ <=> S-Adenosylmethioninamine + CO2 (R00178, EC 4.1.1.50). Catalysed by S-adenosylmethionine decarboxylase: speD (OW730_05290).
L-Arginine <=> L-Citrulline. L-Arginine + H2O <=> L-Citrulline + Ammonia (R00552, EC 3.5.3.6). Catalysed by arginine deiminase: arcA (OW730_01040).
L-Arginine <=> Agmatine. L-Arginine <=> Agmatine + CO2 (R00566, EC 4.1.1.19). Catalysed by arginine decarboxylase: OW730_05285.
Agmatine <=> Putrescine. Agmatine + H2O <=> Putrescine + Urea (R01157, EC 3.5.3.11). Catalysed by agmatinase: speB (OW730_05300).
Isocitrate <=> 2-Oxoglutarate. Isocitrate + NAD+ <=> 2-Oxoglutarate + CO2 + NADH + H+ (R00709, EC 1.1.1.41). Catalysed by isocitrate dehydrogenase (NAD+): OW730_24995.
(S)-Malate <=> Fumarate. (S)-Malate <=> Fumarate + H2O (R01082, EC 4.2.1.2). Catalysed by fumarate hydratase subunit alpha: OW730_04545.
D-Glucose 1-phosphate <=> alpha-D-Glucose 6-phosphate (R00959, EC 5.4.2.2). Catalysed by phosphoglucomutase: OW730_11990.
alpha-D-Glucose 6-phosphate <=> beta-D-Glucose 6-phosphate (R02739, EC 5.3.1.9). Catalysed by glucose-6-phosphate isomerase: OW730_07430.
alpha-D-Glucose 6-phosphate <=> beta-D-Fructose 6-phosphate (R02740, EC 5.3.1.9). Catalysed by glucose-6-phosphate isomerase: OW730_07430.
alpha-D-Glucose 6-phosphate <=> D-Fructose 6-phosphate (R13199, EC 5.3.1.9). Catalysed by glucose-6-phosphate isomerase: OW730_07430.
D-Glucose 1-phosphate <=> D-Glucose 6-phosphate (R08639, EC 5.4.2.2). Catalysed by phosphoglucomutase: OW730_11990.
D-Glucose 6-phosphate <=> D-Glucose. ATP + D-Glucose <=> ADP + D-Glucose 6-phosphate (R00299, EC 2.7.1.2). Catalysed by glucokinase: OW730_18385, OW730_18740.
D-Glucose 6-phosphate <=> D-Fructose 6-phosphate (R00771, EC 5.3.1.9). Catalysed by glucose-6-phosphate isomerase: OW730_07430.
Starch <=> D-Glucose 1-phosphate. Starch + Orthophosphate <=> Amylose + D-Glucose 1-phosphate (R02111, EC 2.4.1.1). Catalysed by glycogen phosphorylase: OW730_26160; pullulanase: pulA (OW730_07730), pulA (OW730_26155).
Starch <=> Maltose + Dextrin. Starch <=> Dextrin + Maltose (R02112, EC 3.2.1.133). Catalysed by cyclomaltodextrinase / maltogenic alpha-amylase / neopullulanase: OW730_17670.
Maltodextrin <=> Maltose. Maltodextrin + H2O <=> Maltose (R11262, EC 3.2.1.133). Catalysed by cyclomaltodextrinase / maltogenic alpha-amylase / neopullulanase: OW730_17670.
Aminofructose 6-phosphate <=> Iminoerythrose 4-phosphate. Aminofructose 6-phosphate + D-Ribose 5-phosphate <=> Iminoerythrose 4-phosphate + Sedoheptulose 7-phosphate (R06590, EC 2.2.1.1). Catalysed by transketolase: OW730_11170.
IMP <=> Xanthosine 5'-phosphate. IMP + NAD+ + H2O <=> Xanthosine 5'-phosphate + NADH + H+ (R01130, EC 1.1.1.205). Catalysed by IMP dehydrogenase: guaB (OW730_07390).
Xanthosine 5'-phosphate <=> Xanthine. Xanthosine 5'-phosphate + Diphosphate <=> Xanthine + 5-Phospho-alpha-D-ribose 1-diphosphate (R02142, EC 2.4.2.8). Catalysed by hypoxanthine phosphoribosyltransferase: hpt (OW730_04015), hpt (OW730_12210).
Xanthosine <=> Xanthine. Xanthosine + Orthophosphate <=> Xanthine + alpha-D-Ribose 1-phosphate (R02297, EC 2.4.2.1). Catalysed by purine-nucleoside phosphorylase: deoD (OW730_13160).
L-Asparagine <=> L-Aspartate. ATP + L-Aspartate + Ammonia <=> AMP + Diphosphate + L-Asparagine (R00483, EC 6.3.1.1). Catalysed by aspartate--ammonia ligase: asnA (OW730_13125).
L-Asparagine <=> L-Aspartate. L-Asparagine + H2O <=> L-Aspartate + Ammonia (R00485, EC 3.5.1.1). Catalysed by L-asparaginase: OW730_13810, OW730_25900.
Ethanol <=> Acetaldehyde. Ethanol + NAD+ <=> Acetaldehyde + NADH + H+ (R00754, EC 1.1.1.1). Catalysed by alcohol dehydrogenase: OW730_13775; acetaldehyde dehydrogenase / alcohol dehydrogenase: adhE (OW730_13645); alcohol dehydrogenase: yiaY (OW730_10540).
5-Phosphoribosylamine <=> 5-Phospho-alpha-D-ribose 1-diphosphate. 5-Phosphoribosylamine + Diphosphate + L-Glutamate <=> L-Glutamine + 5-Phospho-alpha-D-ribose 1-diphosphate + H2O (R01072, EC 2.4.2.14). Catalysed by amidophosphoribosyltransferase: purF (OW730_04725), purF (OW730_18800).
Butanoyl-CoA <=> Crotonoyl-CoA. Butanoyl-CoA + FAD <=> FADH2 + Crotonoyl-CoA (R01175, EC 1.3.8.1). Catalysed by butyryl-CoA dehydrogenase: OW730_07315.
alpha-D-Glucose <=> beta-D-Glucose (R01602, EC 5.1.3.3). Catalysed by aldose 1-epimerase: OW730_00050.
beta-D-Glucose <=> beta-D-Glucose 6-phosphate. ATP + beta-D-Glucose <=> ADP + beta-D-Glucose 6-phosphate (R01600, EC 2.7.1.2). Catalysed by glucokinase: OW730_18385, OW730_18740.
Apo-[acyl-carrier protein] <=> Acyl-carrier protein. CoA + Apo-[acyl-carrier protein] <=> Adenosine 3',5'-bisphosphate + Acyl-carrier protein (R01625, EC 2.7.8.7). Catalysed by holo-[acyl-carrier protein] synthase: acpS (OW730_11135).
alpha-D-Glucose <=> alpha-D-Glucose 6-phosphate. ATP + alpha-D-Glucose <=> ADP + alpha-D-Glucose 6-phosphate (R01786, EC 2.7.1.2). Catalysed by glucokinase: OW730_18385, OW730_18740.
N-Acetylornithine <=> N-Acetyl-L-glutamate 5-semialdehyde. N-Acetylornithine + 2-Oxoglutarate <=> N-Acetyl-L-glutamate 5-semialdehyde + L-Glutamate (R02283, EC 2.6.1.11). Catalysed by acetylornithine/N-succinyldiaminopimelate aminotransferase: OW730_18625.
Prunasin <=> Mandelonitrile. Prunasin + H2O <=> Mandelonitrile + D-Glucose (R02558, EC 3.2.1.21). Catalysed by beta-glucosidase: OW730_14770, OW730_18390; beta-glucosidase: OW730_24500.
Prunasin <=> Amygdalin. Prunasin + D-Glucose <=> Amygdalin + H2O (R02985, EC 3.2.1.21). Catalysed by beta-glucosidase: OW730_14770, OW730_18390; beta-glucosidase: OW730_24500.
(S)-3-Hydroxybutanoyl-CoA <=> Crotonoyl-CoA. (S)-3-Hydroxybutanoyl-CoA <=> Crotonoyl-CoA + H2O (R03026, EC 4.2.1.150). Catalysed by short-chain-enoyl-CoA hydratase: OW730_07310.
(S)-2-Methylbutanoyl-CoA <=> 2-Methylbut-2-enoyl-CoA. (S)-2-Methylbutanoyl-CoA + Acceptor <=> 2-Methylbut-2-enoyl-CoA + Reduced acceptor (R03172, EC 1.3.8.1). Catalysed by butyryl-CoA dehydrogenase: OW730_07315.
5-Phosphoribosylamine <=> 5'-Phosphoribosylglycinamide. ATP + 5-Phosphoribosylamine + Glycine <=> ADP + Orthophosphate + 5'-Phosphoribosylglycinamide (R04144, EC 6.3.4.13). Catalysed by phosphoribosylamine---glycine ligase: purD (OW730_18780).
5'-Phosphoribosylglycinamide <=> 5'-Phosphoribosyl-N-formylglycinamide. 10-Formyltetrahydrofolate + 5'-Phosphoribosylglycinamide <=> Tetrahydrofolate + 5'-Phosphoribosyl-N-formylglycinamide (R04325, EC 2.1.2.2). Catalysed by phosphoribosylglycinamide formyltransferase 1: purN (OW730_18790).
2-(Formamido)-N1-(5'-phosphoribosyl)acetamidine <=> Aminoimidazole ribotide. ATP + 2-(Formamido)-N1-(5'-phosphoribosyl)acetamidine <=> ADP + Orthophosphate + Aminoimidazole ribotide (R04208, EC 6.3.3.1). Catalysed by phosphoribosylformylglycinamidine cyclo-ligase: purM (OW730_18795).
5-Carboxyamino-1-(5-phospho-D-ribosyl)imidazole <=> 1-(5-Phospho-D-ribosyl)-5-amino-4-imidazolecarboxylate (R07405, EC 5.4.99.18). Catalysed by 5-(carboxyamino)imidazole ribonucleotide mutase: purE (OW730_18810).
1-(5'-Phosphoribosyl)-5-amino-4-(N-succinocarboxamide)-imidazole <=> 1-(5'-Phosphoribosyl)-5-amino-4-imidazolecarboxamide. 1-(5'-Phosphoribosyl)-5-amino-4-(N-succinocarboxamide)-imidazole <=> Fumarate + 1-(5'-Phosphoribosyl)-5-amino-4-imidazolecarboxamide (R04559, EC 4.3.2.2). Catalysed by adenylosuccinate lyase: purB (OW730_15390).
2-Octaprenyl-6-methoxy-1,4-benzoquinone <=> 2-Octaprenyl-3-methyl-6-methoxy-1,4-benzoquinone. 2-Octaprenyl-6-methoxy-1,4-benzoquinone + S-Adenosyl-L-methionine <=> 2-Octaprenyl-3-methyl-6-methoxy-1,4-benzoquinone + S-Adenosyl-L-homocysteine (R04990). Catalysed by demethylmenaquinone methyltransferase / 2-methoxy-6-polyprenyl-1,4-benzoquinol methylase: OW730_26665.
UDP-glucose <=> D-Glucose 1-phosphate. UTP + D-Glucose 1-phosphate <=> Diphosphate + UDP-glucose (R00289, EC 2.7.7.9). Catalysed by UTP--glucose-1-phosphate uridylyltransferase: galU (OW730_12000).
Enzyme N6-(dihydrolipoyl)lysine + NAD+ <=> Enzyme N6-(lipoyl)lysine + NADH + H+ (R07618, EC 1.8.1.4). Catalysed by dihydrolipoyl dehydrogenase: lpdA.

Other genes on the map:
ppdK (OW730_19010): pyruvate, phosphate dikinase [K01006; EC 2.7.9.1]
plsX (OW730_13960): phosphate acyltransferase [K03621; EC 2.3.1.274]

Name of this pathway: Biosynthesis of secondary metabolites - Oceanirhabdus sp. W0125-5
KEGG pathway ocw01110

Modules complete in this genome:
Cysteine biosynthesis, serine => cysteine (M00021)
C10-C20 isoprenoid biosynthesis, bacteria (M00364)
Menaquinone biosynthesis, chorismate (+ polyprenyl-PP) => menaquinol (M00116)
Pantothenate biosynthesis, valine/L-aspartate => pantothenate (M00119)
C5 isoprenoid biosynthesis, non-mevalonate pathway (M00096)
dTDP-L-Rha biosynthesis, Glc-1P => dTDP-L-Rha (M00793)

Related pathways:
Glycolysis / Gluconeogenesis; Citrate cycle (TCA cycle); Pentose phosphate pathway; Ascorbate and aldarate metabolism; Ubiquinone and other terpenoid-quinone biosynthesis; Arginine biosynthesis; Purine metabolism; Alanine, aspartate and glutamate metabolism; Glycine, serine and threonine metabolism; Monobactam biosynthesis; Cysteine and methionine metabolism; Valine, leucine and isoleucine degradation; Valine, leucine and isoleucine biosynthesis; Lysine biosynthesis; Carbapenem biosynthesis; Histidine metabolism; Tryptophan metabolism; Phenylalanine, tyrosine and tryptophan biosynthesis; Novobiocin biosynthesis; Cyanoamino acid metabolism; Starch and sucrose metabolism; Streptomycin biosynthesis; Polyketide sugar unit biosynthesis; Acarbose and validamycin biosynthesis; Glycerophospholipid metabolism; Glyoxylate and dicarboxylate metabolism; Butanoate metabolism; Riboflavin metabolism; Pantothenate and CoA biosynthesis; Porphyrin metabolism; Terpenoid backbone biosynthesis; Biosynthesis of various plant secondary metabolites
